A KEGG organism pathway
Organism: Nitrosomonas sp. Is79A3 (Prokaryotes > Bacteria > Betaproteobacteria > Nitrosomonas)
The steps and any description are KEGG's general ones. This genome's genes are matched to them by orthology.
Only part of this genome's gene assignments is listed here.

[Reaction sequence 1]
Step 1: Phosphatidate => CDP-diacylglycerol. CTP + Phosphatidate <=> Diphosphate + CDP-diacylglycerol (R01799, EC 2.7.7.41). Catalysed by phosphatidate cytidylyltransferase: Nit79A3_3474.
Step 2: CDP-diacylglycerol => Phosphatidylserine. CDP-diacylglycerol + L-Serine <=> CMP + Phosphatidylserine (R01800, EC 2.7.8.8). Catalysed by CDP-diacylglycerol---serine O-phosphatidyltransferase: Nit79A3_0789.
Step 3: Phosphatidylserine => Phosphatidylethanolamine. Phosphatidylserine <=> Phosphatidylethanolamine + CO2 (R02055, EC 4.1.1.65). Catalysed by phosphatidylserine decarboxylase: Nit79A3_0788.

[Further reactions]
- sn-Glycero-3-phosphocholine => sn-Glycerol 3-phosphate + Choline. sn-Glycero-3-phosphocholine + H2O <=> Choline + sn-Glycerol 3-phosphate (R01030, EC 3.1.4.46). Catalysed by glycerophosphoryl diester phosphodiesterase: Nit79A3_3151.
- sn-Glycerol 3-phosphate <=> Glycerone phosphate. sn-Glycerol 3-phosphate + NAD+ <=> Glycerone phosphate + NADH + H+ (R00842, EC 1.1.1.94). Catalysed by glycerol-3-phosphate dehydrogenase (NAD(P)+): Nit79A3_0648, Nit79A3_1885.
- 1-Acyl-sn-glycerol 3-phosphate => Phosphatidate. Phosphatidate + CoA <=> 1-Acyl-sn-glycerol 3-phosphate + Acyl-CoA (R02241, EC 2.3.1.51). Catalysed by 1-acyl-sn-glycerol-3-phosphate acyltransferase: Nit79A3_1148, Nit79A3_3443.
- sn-Glycerol 3-phosphate <=> Glycerone phosphate. sn-Glycerol 3-phosphate + NADP+ <=> Glycerone phosphate + NADPH + H+ (R00844, EC 1.1.1.94). Catalysed by glycerol-3-phosphate dehydrogenase (NAD(P)+): Nit79A3_0648, Nit79A3_1885.
- sn-Glycerol 3-phosphate <=> Glycerone phosphate. sn-Glycerol 3-phosphate + FAD <=> Glycerone phosphate + FADH2 (R00848, EC 1.1.5.3). Catalysed by glycerol-3-phosphate dehydrogenase: Nit79A3_3152.
- sn-Glycerol 3-phosphate => 1-Acyl-sn-glycerol 3-phosphate. Acyl phosphate + sn-Glycerol 3-phosphate <=> 1-Acyl-sn-glycerol 3-phosphate + Orthophosphate (R12241, EC 2.3.1.275). Catalysed by acyl phosphate:glycerol-3-phosphate acyltransferase: Nit79A3_0357.
- sn-Glycero-3-phosphoethanolamine => Ethanolamine + sn-Glycerol 3-phosphate. sn-Glycero-3-phosphoethanolamine + H2O <=> Ethanolamine + sn-Glycerol 3-phosphate (R01470, EC 3.1.4.46). Catalysed by glycerophosphoryl diester phosphodiesterase: Nit79A3_3151.
- CDP-diacylglycerol => Phosphatidylglycerophosphate. CDP-diacylglycerol + sn-Glycerol 3-phosphate <=> CMP + Phosphatidylglycerophosphate (R01801, EC 2.7.8.5). Catalysed by CDP-diacylglycerol---glycerol-3-phosphate 3-phosphatidyltransferase: Nit79A3_2151.
- Phosphatidylglycerophosphate => Phosphatidylglycerol. Phosphatidylglycerophosphate + H2O <=> Phosphatidylglycerol + Orthophosphate (R02029, EC 3.1.3.27). Catalysed by phosphatidylglycerophosphatase A: Nit79A3_0145.
- CDP-diacylglycerol + Phosphatidylglycerol => Cardiolipin. Phosphatidylglycerol + CDP-diacylglycerol <=> Cardiolipin + CMP (R02030, EC 2.7.8.41). Catalysed by cardiolipin synthase (CMP-forming): Nit79A3_1924.

[Other genes on the map]
- Nit79A3_1490: alpha/beta hydrolase fold containing protein [K01048; EC 3.1.1.5]

Name of this pathway: Glycerophospholipid metabolism - Nitrosomonas sp. Is79A3
KEGG pathway nii00564
Class: Metabolism > Lipid metabolism

[Modules complete in this genome]
- Phosphatidylethanolamine (PE) biosynthesis, PA => PS => PE (M00093)
